One subsystem of EMBL GEMs Gracilibacillus timonensis Marseille P2481, a genome-scale metabolic model of Gracilibacillus timonensis Marseille P2481: 9 reactions and 10 genes.
The model file names no subsystems; reactions are grouped by the subsystem or pathway that their identifiers have in BiGG, VMH, KEGG or MetaCyc, so a group may be only a fragment of its pathway.

- 2-Dehydro-3-deoxy-D-gluconate 6-phosphate → Glyceraldehyde 3-phosphate + Pyruvate in the cytosol. 2-dehydro-3-deoxy-phosphogluconate aldolase (EC 4.1.2.55), encoded by WP_066188373.1.
- Alpha-D-Ribose 5-phosphate + D-Xylulose 5-phosphate ⇌ Glyceraldehyde 3-phosphate + Sedoheptulose 7-phosphate in the cytosol. Transketolase (EC 2.2.1.1), encoded by WP_066193630.1.
- D-Erythrose 4-phosphate + D-Xylulose 5-phosphate ⇌ D-Fructose 6-phosphate + Glyceraldehyde 3-phosphate in the cytosol. Transketolase (EC 2.2.1.1), encoded by WP_066193630.1.
- D-Glucose 6-phosphate + NADP+ ⇌ 6-phospho-D-glucono-1,5-lactone + H+ + NADPH in the cytosol. Glucose 6-phosphate dehydrogenase (EC 1.1.1.49), encoded by WP_066185885.1.
- 6-phospho-D-glucono-1,5-lactone + H2O → 6-Phospho-D-gluconate + H+ in the cytosol. 6-phosphogluconolactonase (EC 3.1.1.31), encoded by WP_066192675.1.
- 6-Phospho-D-gluconate + NADP+ → CO2 + NADPH + D-Ribulose 5-phosphate in the cytosol. Phosphogluconate dehydrogenase (EC 1.1.1.44), encoded by WP_066185891.1.
- D-Ribulose 5-phosphate ⇌ D-Xylulose 5-phosphate in the cytosol. Ribulose 5-phosphate 3-epimerase (EC 5.1.3.1), encoded by WP_066194017.1.
- Alpha-D-Ribose 5-phosphate ⇌ D-Ribulose 5-phosphate in the cytosol. Ribose-5-phosphate isomerase (EC 5.3.1.6), encoded by WP_066188105.1 or WP_066188425.1 or WP_066194216.1.
- D-Glucose 6-phosphate ⇌ Beta D glucose 6 phosphate in the cytosol. Glucose 6 phosphate isomerase (EC 5.3.1.9), encoded by WP_066192607.1.

Genes: WP_066188373.1, WP_066185885.1, WP_066192607.1, WP_066185891.1, WP_066192675.1, WP_066194017.1, WP_066188105.1, WP_066188425.1, WP_066194216.1, WP_066193630.1

Subsystem: Pentose phosphate pathway